Path2Models BMID000000140252: genome-scale metabolic model of Syntrophobacter fumaroxidans (strain DSM 10017 / MPOB)
Generated automatically from KEGG and MetaCyc with the SuBliMinaL Toolbox for the Path2Models project (PMID 24180668). The file also holds 1671 placeholder transport steps without genes, one for each metabolite, which are not listed.

The model has 1703 reactions, 3281 metabolites and 1458 genes. Metabolites by compartment: intracellular 1624, extracellular 1624, biomass 33.
The model assigns no subsystems; reactions are grouped by the KEGG pathway of their KEGG reaction, so a group may be only a fragment of its pathway. Arrows are two-way because the pipeline did not curate directions.

Subsystems (reactions, genes):
- Reactions with no subsystem: 684, 537
- Purine metabolism: 90, 117
- Pyrimidine metabolism: 62, 61
- Porphyrin and chlorophyll metabolism: 52, 61
- Arginine and proline metabolism: 51, 67
- Glycolysis / Gluconeogenesis: 41, 121
- Pyruvate metabolism: 38, 113
- Methane metabolism: 31, 109
- Amino sugar and nucleotide sugar metabolism: 31, 44
- Carbon fixation pathways in prokaryotes: 31, 122
- Alanine, aspartate and glutamate metabolism: 30, 58
- Cysteine and methionine metabolism: 30, 40
- Phenylalanine, tyrosine and tryptophan biosynthesis: 30, 47
- Glycine, serine and threonine metabolism: 29, 51
- Fatty acid biosynthesis: 28, 14
- Aminoacyl-tRNA biosynthesis: 27, 61
- Citrate cycle (TCA cycle): 26, 80
- Butanoate metabolism: 26, 67
- Glyoxylate and dicarboxylate metabolism: 25, 52
- Nicotinate and nicotinamide metabolism: 25, 25
- Valine, leucine and isoleucine biosynthesis: 24, 35
- Pantothenate and CoA biosynthesis: 23, 45
- Nitrogen metabolism: 22, 31
- One carbon pool by folate: 21, 16
- Carbon fixation in photosynthetic organisms: 20, 37
- Valine, leucine and isoleucine degradation: 20, 48
- Terpenoid backbone biosynthesis: 20, 24
- Ubiquinone and other terpenoid-quinone biosynthesis: 19, 18
- Histidine metabolism: 19, 29
- Pentose phosphate pathway: 17, 31
- Fructose and mannose metabolism: 17, 24
- Lipopolysaccharide biosynthesis: 17, 22
- Propanoate metabolism: 16, 32
- Starch and sucrose metabolism: 15, 26
- Fatty acid degradation: 15, 21
- Lysine biosynthesis: 15, 23
- Glycerophospholipid metabolism: 15, 32
- Peptidoglycan biosynthesis: 15, 24
- Phenylalanine metabolism: 15, 33
- Vitamin B6 metabolism: 15, 11
- Folate biosynthesis: 15, 20
- Lysine degradation: 14, 14
- Biotin metabolism: 14, 19
- Tyrosine metabolism: 13, 14
- Tryptophan metabolism: 12, 13
- Riboflavin metabolism: 12, 17
- Galactose metabolism: 11, 10
- Sulfur metabolism: 10, 18
- Thiamine metabolism: 10, 14
- Fatty acid elongation: 9, 7
- Benzoate degradation: 9, 17
- Glutathione metabolism: 9, 9
- Selenocompound metabolism: 9, 11
- beta-Alanine metabolism: 8, 9
- Streptomycin biosynthesis: 8, 25
- Xylene degradation: 7, 6
- Aminobenzoate degradation: 7, 7
- D-Glutamine and D-glutamate metabolism: 6, 24
- C5-Branched dibasic acid metabolism: 6, 23
- Glycerolipid metabolism: 6, 10
- alpha-Linolenic acid metabolism: 6, 4
- Styrene degradation: 6, 8
- Steroid degradation: 6, 1
- Inositol phosphate metabolism: 5, 10
- Biosynthesis of unsaturated fatty acids: 5, 9
- Cyanoamino acid metabolism: 5, 5
- Taurine and hypotaurine metabolism: 4, 12
- Tropane, piperidine and pyridine alkaloid biosynthesis: 4, 7
- Polyketide sugar unit biosynthesis: 4, 13
- Toluene degradation: 4, 6
- Lipoic acid metabolism: 4, 2
- Glucosinolate biosynthesis: 3, 3
- Geraniol degradation: 3, 2
- Phosphonate and phosphinate metabolism: 3, 7
- Butirosin and neomycin biosynthesis: 3, 9
- Chloroalkane and chloroalkene degradation: 3, 4
- Naphthalene degradation: 3, 2
- Sesquiterpenoid and triterpenoid biosynthesis: 3, 4
- Pentose and glucuronate interconversions: 2, 5
- Synthesis and degradation of ketone bodies: 2, 3
- Novobiocin biosynthesis: 2, 5
- Isoquinoline alkaloid biosynthesis: 2, 4
- Caprolactam degradation: 2, 3
- Dioxin degradation: 2, 5
- D-Alanine metabolism: 2, 8
- Nitrotoluene degradation: 2, 16
- Retinol metabolism: 2, 1
- Primary bile acid biosynthesis: 2, 1
- Ascorbate and aldarate metabolism: 1, 3
- Benzoxazinoid biosynthesis: 1, 4
- Biosynthesis of vancomycin group antibiotics: 1, 2
- Zeatin biosynthesis: 1, 1
- Biosynthesis of ansamycins: 1, 1
- Ethylbenzene degradation: 1, 2
- Biosynthesis of type II polyketide products: 1, 2
- Insect hormone biosynthesis: 1, 0

Biomass reaction BIOMASS_REACTION: glycine + L-tyrosine zwitterion + L-aspartate(1-) + L-lysinium(1+) + L-threonine zwitterion + L-isoleucine zwitterion + L-leucine zwitterion + L-valine zwitterion + L-argininium(1+) + L-asparagine zwitterion + glutamate(1-) + L-glutamine zwitterion + L-proline + L-histidine zwitterion + L-alanine zwitterion + L-serine + L-cysteine zwitterion + L-methionine zwitterion + L-phenylalanine + L-tryptophan zwitterion + AMP + GMP(3-) + CMP + UMP(2-) + dAMP + dGMP(2-) + dCMP(2-) + dTMP + glycogen + ATP => ADP + phosphate + biomass